Arginine biosynthesis - Lacticaseibacillus rhamnosus LOCK908
KEGG pathway lrc00220
Organism: Lacticaseibacillus rhamnosus LOCK908 (Prokaryotes > Bacteria > Bacilli > Lacticaseibacillus)
Projected from a reference pathway through KEGG orthologs, so not all of it need apply to this organism.
Class: Metabolism > Amino acid metabolism

Ornithine-ammonia cycle (module M00978, partly present):
(1) Ammonia => L-Glutamine. ATP + L-Glutamate + Ammonia <=> ADP + Orthophosphate + L-Glutamine (R00253, EC 6.3.1.2). Catalysed by glutamine synthetase: LOCK908_0536, LOCK908_1734.
(2) L-Glutamine => Carbamoyl phosphate. 2 ATP + L-Glutamine + HCO3- + H2O <=> 2 ADP + Orthophosphate + L-Glutamate + Carbamoyl phosphate (R00575, EC 6.3.5.5). Catalysed by carbamoyl-phosphate synthase large subunit: LOCK908_1515; carbamoyl-phosphate synthase small subunit: LOCK908_1516.
(3) Carbamoyl phosphate => L-Citrulline. Reaction R01398. No gene is listed for this step.
(4) L-Citrulline => N-(L-Arginino)succinate. ATP + L-Citrulline + L-Aspartate <=> AMP + Diphosphate + N-(L-Arginino)succinate (R01954, EC 6.3.4.5). Catalysed by argininosuccinate synthase: LOCK908_2897.
(5) N-(L-Arginino)succinate => L-Arginine. N-(L-Arginino)succinate <=> Fumarate + L-Arginine (R01086, EC 4.3.2.1). Catalysed by argininosuccinate lyase: LOCK908_2898.
(6) L-Arginine => CO2 + Ammonia. Reaction R13308. No gene is listed for this step.

Further reactions:
L-Glutamate <=> Ammonia. L-Glutamate + NADP+ + H2O <=> 2-Oxoglutarate + Ammonia + NADPH + H+ (R00248, EC 1.4.1.4). Catalysed by glutamate dehydrogenase (NADP+): LOCK908_0597.
L-Glutamine => Ammonia. L-Glutamine + H2O <=> L-Glutamate + Ammonia (R00256, EC 3.5.1.2, 6.3.5.5). Catalysed by carbamoyl-phosphate synthase large subunit: LOCK908_1515; carbamoyl-phosphate synthase small subunit: LOCK908_1516; phosphoribosylformylglycinamidine synthase subunit PurQ / glutaminase: LOCK908_1846.
